Path2Models BMID000000142150: Terpenoid backbone biosynthesis
Organism: Deinococcus peraridilitoris (strain DSM 19664 / LMG 22246 / CIP 109416 / KR-200)
17 reactions and 14 genes.
The model assigns no subsystems; reactions are grouped by the KEGG pathway of their KEGG reaction, so a group may be only a fragment of its pathway. Arrows are two-way because the pipeline did not curate directions.

1. Acetyl-CoA:acetyl-CoA C-acetyltransferase, EC 2.3.1.16, 2.3.1.9
   CoA + acetoacetyl-CoA(4-) <-> 2 acetyl-CoA(4-)  (intracellular)
   Genes: Deipe_0179 or Deipe_0568 or Deipe_1203
   KEGG R00238

2. 1-Deoxy-D-xylulose-5-phosphate pyruvate-lyase (carboxylating), EC 2.2.1.7
   H(+) + pyruvate + D-glyceraldehyde 3-phosphate <-> CO(2) + 1-deoxy-D-xylulose 5-phosphate(2-)  (intracellular)
   Genes: Deipe_0384
   KEGG R05636

3. 1-Deoxy-D-xylulose-5-phosphate isomeroreductase, EC 1.1.1.267
   H(+) + NADPH + 1-deoxy-D-xylulose 5-phosphate(2-) <-> 2-C-methyl-D-erythritol 4-phosphate(2-) + NADP(+)  (intracellular)
   Genes: Deipe_3431
   KEGG R05688

4. CTP: 2-C-Methyl-D-erythritol 4-phosphate cytidylyltransferase, EC 2.7.7.60
   H(+) + diphosphate(3-) + 4-CDP-2-C-methyl-D-erythritol(2-) <-> H(+) + 2-C-methyl-D-erythritol 4-phosphate(2-) + CTP(3-)  (intracellular)
   Genes: Deipe_2959
   KEGG R05633

5. dimethyallyl diphosphate:NADP+ oxidoreductase, EC 1.17.1.2
   Dimethylallyl diphosphate + H2O + NADP(+) <-> H(+) + NADPH + 1-hydroxy-2-methyl-2-(E)-butenyl 4-diphosphate  (intracellular)
   Genes: Deipe_3194
   KEGG R07219

6. (E)-4-hydroxy-3-methylbut-2-en-1-yl-diphosphate:oxidized ferredoxin oxidoreductase (hydrating), EC 1.17.7.1
   H(+) + 2-C-methyl-D-erythritol 2,4-cyclic diphosphate(2-) + 2 reduced ferredoxin <-> 2 oxidized ferredoxin + H2O + 1-hydroxy-2-methyl-2-(E)-butenyl 4-diphosphate  (intracellular)
   Genes: Deipe_3356
   KEGG R08689

7. R08210, EC 1.17.1.2
   Dimethylallyl diphosphate + H2O + NAD(+) <-> H(+) + NADH(2-) + 1-hydroxy-2-methyl-2-(E)-butenyl 4-diphosphate  (intracellular)
   Genes: Deipe_3194
   KEGG R08210

8. isopentenyl-diphosphate:NAD(P)+ oxidoreductase, EC 1.17.1.2
   H2O + NADP(+) + Isopentenyl diphosphate <-> H(+) + NADPH + 1-hydroxy-2-methyl-2-(E)-butenyl 4-diphosphate  (intracellular)
   Genes: Deipe_3194
   KEGG R05884

9. isopentenyl-diphosphate:NAD+ oxidoreductase, EC 1.17.1.2
   H2O + NAD(+) + Isopentenyl diphosphate <-> H(+) + NADH(2-) + 1-hydroxy-2-methyl-2-(E)-butenyl 4-diphosphate  (intracellular)
   Genes: Deipe_3194
   KEGG R08209

10. ATP:4-(Cytidine 5'-diphospho)-2-C-methyl-D-erythritol 2-phosphotransferase, EC 2.7.1.148
   H(+) + 4-CDP-2-C-methyl-D-erythritol 2-phosphate + ADP <-> 4-CDP-2-C-methyl-D-erythritol(2-) + ATP  (intracellular)
   Genes: Deipe_2958
   KEGG R05634

11. 2-Phospho-4-(cytidine 5'-diphospho)-2-C-methyl-D-erythritol CMP-lyase (cyclizing), EC 4.6.1.12
   4-CDP-2-C-methyl-D-erythritol 2-phosphate <-> 2-C-methyl-D-erythritol 2,4-cyclic diphosphate(2-) + CMP  (intracellular)
   Genes: Deipe_1031
   KEGG R05637

12. Isopentenyl-diphosphate delta3-delta2-isomerase, EC 5.3.3.2
   Dimethylallyl diphosphate <-> Isopentenyl diphosphate  (intracellular)
   Genes: Deipe_2890
   KEGG R01123

13. GPPSYN-RXN, EC 2.5.1.1, 2.5.1.10, 2.5.1.29
   Dimethylallyl diphosphate + Isopentenyl diphosphate <-> Geranyl diphosphate + diphosphate(3-)  (intracellular)
   Genes: Deipe_3253
   KEGG R01658

14. Z-farnesyl diphosphate synthase, EC 2.5.1.68
   3 H(+) + Geranyl diphosphate + Isopentenyl diphosphate <-> diphosphate(3-) + (2Z,6E)-Farnesyl diphosphate  (intracellular)
   Genes: Deipe_1131
   KEGG R08528

15. Geranyl-diphosphate:isopentenyl-diphosphate geranyltrans-transferase, EC 2.5.1.1, 2.5.1.10, 2.5.1.29
   Geranyl diphosphate + Isopentenyl diphosphate <-> diphosphate(3-) + Farnesyl diphosphate  (intracellular)
   Genes: Deipe_3253
   KEGG R02003

16. trans,trans-Farnesyl-diphosphate:isopentenyl-diphosphate farnesyltranstransferase, EC 2.5.1.29
   Farnesyl diphosphate + Isopentenyl diphosphate <-> diphosphate(3-) + Geranylgeranyl diphosphate  (intracellular)
   Genes: Deipe_3253
   KEGG R02061

17. (2E,6E)-farnesyl-diphosphate:isopentenyl-diphosphate farnesyltranstransferase (adding 5 isopentenyl units), EC 2.5.1.90
   Farnesyl diphosphate + 5 Isopentenyl diphosphate <-> 5 diphosphate(3-) + all-trans-Octaprenyl diphosphate  (intracellular)
   Genes: Deipe_0170
   KEGG R09248

Genes: Deipe_0179, Deipe_0568, Deipe_1203, Deipe_0384, Deipe_3431, Deipe_2959, Deipe_2958, Deipe_1031, Deipe_3356, Deipe_3194, Deipe_2890, Deipe_3253, Deipe_1131, Deipe_0170